Lactobacillus crispatus strain UMNLC25 (Tjmoutinho/Lactobacillus): Porphyrin and chlorophyll metabolism
Organism: Lactobacillus crispatus
24 reactions and 1 gene.
The model file names no subsystems; reactions are grouped by the subsystem or pathway that their identifiers have in BiGG, VMH, KEGG or MetaCyc, so a group may be only a fragment of its pathway.

1. L-Glutamate:tRNA(Glu) ligase (AMP-forming) (rxn06937_c), EC 6.1.1.17, 6.1.1.24
   ATP + L-Glutamate + tRNA-Glu → PPi + AMP + H+ + L-Glutamyl-tRNA-Glu  (cytosol)
   Genes: 47770__SBML_DOTXSBML_DOT__peg_._480

2. sirohydrochlorin cobalt-lyase (rxn04045_c), EC 4.99.1.3
   2 H+ + Cobalt-precorrin 2 → Co2+ + Sirohydrochlorin  (cytosol)

3. S-Adenosyl-L-methionine:uroporphyrin-III C-methyltransferase (rxn02056_c), EC 4.99.1.4
   Sirohydrochlorin + Fe2+ → 2 H+ + Siroheme  (cytosol)

4. precorrin-6A reductase (rxn04050_c), EC 1.3.1.54
   NADP + Cobalt-precorrin 6B → NADPH + H+ + Cobalt-precorrin 6  (cytosol)

5. protoheme ferro-lyase (protoporphyrin-forming) (rxn00224_c), EC 4.99.1.1
   Heme + 2 H+ → Protoporphyrin + Fe2+  (cytosol)

6. Protoporphyrinogen-IX:oxygen oxidoreductase (rxn02304_c), EC 1.3.3.4
   6 H2O + 2 Protoporphyrin → 3 O2 + 2 ProtoporphyrinogenIX  (cytosol)

7. Coproporphyrinogen:oxygen oxidoreductase(decarboxylating) (rxn02303_c), EC 1.3.3.3
   2 H2O + 2 CO2 + ProtoporphyrinogenIX → O2 + 2 H+ + CoproporphyrinogenIII  (cytosol)

8. Uroporphyrinogen-III carboxy-lyase (rxn02288_c), EC 4.1.1.37
   4 CO2 + CoproporphyrinogenIII → 4 H+ + UroporphyrinogenIII  (cytosol)

9. S-Adenosyl-L-methionine:uroporphyrin-III C-methyltransferase (rxn02287_c), EC 2.1.1.107
   2 S-Adenosyl-L-methionine + UroporphyrinogenIII → 2 S-Adenosyl-homocysteine + H+ + Precorrin 2  (cytosol)

10. precorrin-3B C17-methyltransferase (rxn04047_c), EC 2.1.1.131
   S-Adenosyl-homocysteine + Cobalt-precorrin 4 → S-Adenosyl-L-methionine + Cobalt-precorrin 3  (cytosol)

11. cobalt-precorrin-4 methyltransferase (rxn04048_c), EC 2.1.1.133
   S-Adenosyl-homocysteine + H+ + Cobalt-precorrin 5 → S-Adenosyl-L-methionine + Cobalt-precorrin 4  (cytosol)

12. S-Adenosyl-L-methionine:uroporphyrin-III C-methyltransferase (rxn02774_c), EC 1.3.1.76
   NAD + Precorrin 2 → NADH + 2 H+ + Sirohydrochlorin  (cytosol)

13. cobyrinate:L-glutamine amido-ligase (ADP-forming) (rxn06979_c), EC 6.3.5.11
   2 ADP + 2 Phosphate + 2 L-Glutamate + 2 H+ + Cob(II)yrinate diamide → 2 H2O + 2 ATP + 2 L-Glutamine + Cobyrinate  (cytosol)

14. precorrin-8X methylmutase (rxn04052_c), EC 5.4.1.2, 5.4.99.60
   Cobyrinate → 2 H+ + Cobalt-precorrin 8  (cytosol)

15. ATP:cobinamide Cobeta-adenosyltransferase (rxn05029_c), EC 2.5.1.17
   ATP + H+ + Cobinamide → Triphosphate + Adenosyl cobinamide  (cytosol)

16. ATP:cob(I)yrinic acid-a,c-diamide Cobeta-adenosyltransferase (rxn03535_c), EC 2.5.1.17
   Triphosphate + Adenosyl cobyrinate diamide → ATP + H+ + Cob(I)yrinate diamide  (cytosol)

17. adenosylcobyric acid:(R)-1-aminopropan-2-ol ligase (ADP-forming) (rxn05054_c), EC 6.3.1.10
   ADP + Phosphate + H+ + Adenosyl cobinamide → ATP + 1-Aminopropan-2-ol + Adenosylcobyric acid  (cytosol)

18. adenosylcobyric acid synthase (glutamine-hydrolysing) (rxn03540_c), EC 6.3.5.10
   4 ADP + 4 Phosphate + 4 L-Glutamate + 4 H+ + Adenosylcobyric acid → 4 H2O + 4 ATP + 4 L-Glutamine + Adenosyl cobyrinate diamide  (cytosol)

19. rxn04413 (rxn04413_c), EC 2.7.1.156
   GTP + Adenosyl cobinamide → GDP + H+ + Adenosyl cobinamide phosphate  (cytosol)

20. Adenosyl cobinamide phosphate guanyltransferase (rxn03537_c), EC 2.7.7.62
   GTP + Adenosyl cobinamide phosphate → PPi + H+ + Adenosylcobinamide-GDP  (cytosol)

21. Adenosylcobalamin 5'-phosphate synthase (rxn03538_c), EC 2.7.8.26
   alpha-Ribazole + Adenosylcobinamide-GDP → H+ + GMP + Calomide  (cytosol)

22. Nicotinate-nucleotide:dimethylbenzimidazole phospho-D-ribosyltransferase (rxn02897_c), EC 2.4.2.21
   Nicotinate ribonucleotide + Dimethylbenzimidazole → H+ + Niacin + alpha-Ribazole 5'-phosphate  (cytosol)

23. alpha-ribazole 5-phosphate phosphatase (rxn03150_c), EC 3.1.3.73
   H2O + alpha-Ribazole 5'-phosphate → Phosphate + alpha-Ribazole  (cytosol)

24. Fe(II):oxygen oxidoreductase (rxn00056_c), EC 1.16.3.1
   2 H2O + 4 fe3 → O2 + 4 H+ + 4 Fe2+  (cytosol)